Steroid metabolism in Escherichia coli KTE28
Subsystem of AGORA2 Escherichia coli KTE28, a genome-scale metabolic model of Escherichia coli KTE28, version 2.01. It holds 3 reactions and 5 genes.

- 25(S)-trihydroxycoprostanoyl-CoA + NAD+ <=> 3a,7a-Dihydroxy-5b-24-oxocholestanoyl-CoA + H+ + NADH in the cytosol. 3alpha,7alpha,24-trihydroxy-5beta-cholestanoyl-CoA oxidoreductase (NAD), encoded by WEO_RS02985 or WEO_RS10675.
- 11-deoxycorticosterone <=> 20-Hydroxy-3-oxopregn-4-en-21-al in the cytosol. 11-Deoxycorticosterone ketol-isomerase, encoded by WP_000724161.1 or WEO_RS08435.
- 3beta-hydroxyandrost-5-en-17-one 3-sulfate(1-) + H2O => 3beta-hydroxyandrost-5-en-17-one + H+ + sulfate in the cytosol. Steryl-Sulfatase (EC 3.1.6.2), encoded by WEO_RS03865. KEGG R03404; MetaNetX MNXR104605.

Genes: WEO_RS02985, WEO_RS10675, WP_000724161.1, WEO_RS08435, WEO_RS03865